AA1 (Toepfer-Lab/C7-maize-syncom): Nucleotides
Organism: an organism or community that the file does not name
3 reactions and 2 genes.
The model file names no subsystems; reactions are grouped by the subsystem or pathway that their identifiers have in BiGG, VMH, KEGG or MetaCyc, so a group may be only a fragment of its pathway.

- DAMP + DATP <-> 2 DADP in the cytosol. Adenylate kinase (d form), encoded by WP_079223114.1.
- H2O + 3'-Phosphoadenylyl sulfate -> Adenosine 5'-phosphosulfate + Phosphate in the cytosol. 3'-Phospho-5'-adenylyl sulfate 3'-phosphohydrolase (EC 3.1.3.7), no gene assigned.
- DUDP + H2O -> DUMP + H+ + Phosphate in the cytosol. Nucleoside-diphosphatase (dUDP) (EC 3.6.1.23), encoded by WP_079224983.1.

Genes: WP_079223114.1, WP_079224983.1